AGORA2 Escherichia coli 1 2741: Bile acid metabolism
Organism: Escherichia coli 1 2741
6 reactions and 2 genes.

reaction | equation | compartment | EC | gene rule | PMID
7AHSDH: 7-alpha-hydroxysteroid dehydrogenase | Cholate + NAD+ <=> 3alpha,12alpha-Dihydroxy-7-oxo-5beta-cholanate + H+ + NADH | cytosol | - | - | -
7AHSDHepp: 7-alpha hydroxysteroid dehydrogenase, NAD+ dependent, cholate specific, periplasmatic | Cholate [periplasm] + NAD+ [cytosol] <=> 3alpha,12alpha-Dihydroxy-7-oxo-5beta-cholanate [periplasm] + H+ [cytosol] + NADH [cytosol] | several | - | - | -
CDCA7aHSDHepp: 7-alpha hydroxysteroid dehydrogenase, NAD+ dependent, chenodeoxycholate specific, periplasmatic | chenodeoxycholate [periplasm] + NAD+ [cytosol] <=> 7-Dehydrochenodeoxycholate [periplasm] + H+ [cytosol] + NADH [cytosol] | several | - | - | -
GDCABSHepp: Glycodeoxycholate hydrolysis by bile salt hydrolase (EC 3.5.1.24), periplasmatic | Glycodeoxycholic Acid + H2O => deoxycholic acid + Glycine + H+ | periplasm | - | - | -
HC01459OR: rxn03289 | 3alpha,7alpha,12alpha,24-Tetrahydroxy-5beta-cholestanoyl-CoA + NAD+ <=> 3alpha,7alpha,12alpha-trihydroxy-24-oxo-5beta-cholestan-26-oyl-CoA(4-) + H+ + NADH | cytosol | - | EC12741_RS17125 or EC12741_RS08155 | -
TDCABSHepp: Taurodeoxycholate hydrolysis by bile salt hydrolase (EC 3.5.1.24), periplasmatic | H2O + Taurodeoxycholic acid => deoxycholic acid + Taurine | periplasm | - | - | -